Reactions with no subsystem in Yarrowia lipolytica (part 3 of 4)
Subsystem of v4.1.2 (Halion1/dFBA-Y.lipo), a genome-scale metabolic model of Yarrowia lipolytica. It holds 668 reactions and 183 genes.

- dGDP [cytoplasm] <-> dGDP [nucleus]. dGDP transport, no gene assigned. Modeling reaction required for intercellular transport, gene unknown
- dihydrofolic acid [cytoplasm] <-> dihydrofolic acid [mitochondrion]. dihydrofolate transport, no gene assigned. Modeling reaction required for intercellular transport, gene unknown
- 7,8-dihydropteroate [cytoplasm] <-> 7,8-dihydropteroate [mitochondrion]. dihydropteroate transport, no gene assigned. Modeling reaction required for intercellular transport, gene unknown
- dihydroxyacetone phosphate [mitochondrion] <-> dihydroxyacetone phosphate [cytoplasm]. dihydroxyacetone phosphate transport, no gene assigned. PMID 22672422. Modeling reaction required for intercellular transport, gene unknown
- dihydroxyacetone phosphate [cytoplasm] <-> dihydroxyacetone phosphate [endoplasmic reticulum membrane]. dihydroxyacetone phosphate transport, cytoplasm-ER membrane, no gene assigned. Modeling reaction required for intercellular transport, gene unknown
- dihydroxyacetone phosphate [cytoplasm] <-> dihydroxyacetone phosphate [lipid particle]. dihydroxyacetone phosphate transport, cytoplasm-lipid particle, no gene assigned. Modeling reaction required for intercellular transport, gene unknown
- diphosphate [cytoplasm] <-> diphosphate [peroxisome]. diphosphate transport, no gene assigned. Modeling reaction required for intercellular transport, gene unknown
- dolichyl phosphate [cytoplasm] <-> dolichyl phosphate [endoplasmic reticulum]. dolichol phosphate transport, no gene assigned. Modeling reaction required for intercellular transport, gene unknown
- dUDP [cytoplasm] <-> dUDP [nucleus]. dUDP diffusion, no gene assigned. Modeling reaction required for intercellular transport, gene unknown
- dUMP [cytoplasm] <-> dUMP [nucleus]. dUMP transport, no gene assigned. Modeling reaction required for intercellular transport, gene unknown
- farnesyl diphosphate [cytoplasm] <-> farnesyl diphosphate [mitochondrion]. farnesyl diphosphate transport, no gene assigned. Modeling reaction required for intercellular transport, gene unknown
- myristate [extracellular] <-> myristate [cytoplasm]. myristate (n-C14:0) transport, no gene assigned. Modeling reaction required for intercellular transport, gene unknown
- myristate [cytoplasm] <-> myristate [peroxisome]. fatty acid transport, no gene assigned. Modeling reaction required for intercellular transport, gene unknown
- myristate [cytoplasm] <-> myristate [endoplasmic reticulum membrane]. myristate transport, cytoplasm-ER membrane, no gene assigned. Modeling reaction required for intercellular transport, gene unknown
- myristate [endoplasmic reticulum membrane] <-> myristate [lipid particle]. myristate transport, ER membrane-lipid particle, no gene assigned. Modeling reaction required for intercellular transport, gene unknown
- formate [mitochondrion] -> formate [cytoplasm]. formate transport, no gene assigned. Modeling reaction required for intercellular transport, gene unknown
- formate [extracellular] <-> formate [cytoplasm]. formate transport, no gene assigned. Modeling reaction required for intercellular transport, gene unknown
- fumarate -> in the extracellular. fumarate(2-) exchange, encoded by YALI0E32901g or YALI0C15488g. Modeling reaction
- GDP [Golgi] <-> GDP [cytoplasm]. GDP transport, no gene assigned. Modeling reaction required for intercellular transport, gene unknown
- GDP [cytoplasm] <-> GDP [nucleus]. GDP transport, no gene assigned. Modeling reaction required for intercellular transport, gene unknown
- D-glucose [cytoplasm] <-> D-glucose [vacuole]. glucose transport, vacuolar, no gene assigned. Modeling reaction required for intercellular transport, gene unknown
- glycerol 3-phosphate [cytoplasm] <-> glycerol 3-phosphate [mitochondrion]. glycerol-3-phosphate shuttle, no gene assigned. PMID 22672422. Modeling reaction required for intercellular transport, gene unknown
- glycerol 3-phosphate [mitochondrion] <-> glycerol 3-phosphate [mitochondrial membrane]. glycerol 3-phosphate transport, mitochondrion-mitochondrial membrane, no gene assigned. Modeling reaction required for intercellular transport, gene unknown
- glycolaldehyde [extracellular] <-> glycolaldehyde [cytoplasm]. glycoaldehyde transport, no gene assigned. Modeling reaction required for intercellular transport, gene unknown
- glycolaldehyde [cytoplasm] <-> glycolaldehyde [mitochondrion]. glycoaldehyde transport, no gene assigned. Modeling reaction required for intercellular transport, gene unknown
- glyoxylate [cytoplasm] <-> glyoxylate [extracellular]. glyoxylate transport, no gene assigned. Modeling reaction required for intercellular transport, gene unknown
- glyoxylate [cytoplasm] <-> glyoxylate [peroxisome]. glyoxylate transport, no gene assigned. Modeling reaction required for intercellular transport, gene unknown
- guanosine [extracellular] -> guanosine [cytoplasm]. guanosine transport, no gene assigned. Modeling reaction required for intercellular transport, gene unknown
- H+ [extracellular] -> H+ [cytoplasm]. H+ diffusion, no gene assigned. Modeling reaction required for intercellular transport, gene unknown
- H+ [cytoplasm] <-> H+ [endoplasmic reticulum]. H+ diffusion, no gene assigned. Modeling reaction required for intercellular transport, gene unknown
- H+ [cytoplasm] <-> H+ [Golgi]. H+ diffusion, no gene assigned. Modeling reaction required for intercellular transport, gene unknown
- H+ [cytoplasm] <-> H+ [lipid particle]. H+ diffusion, no gene assigned. Modeling reaction required for intercellular transport, gene unknown
- H+ [cytoplasm] <-> H+ [nucleus]. H+ diffusion, no gene assigned. Modeling reaction required for intercellular transport, gene unknown
- H+ [cytoplasm] <-> H+ [peroxisome]. H+ diffusion, no gene assigned. Modeling reaction required for intercellular transport, gene unknown
- H+ [cytoplasm] <-> H+ [vacuole]. H+ diffusion, no gene assigned. Modeling reaction required for intercellular transport, gene unknown
- palmitate [extracellular] <-> palmitate [cytoplasm]. hexadecanoate (n-C16:0) transport, no gene assigned. Modeling reaction required for intercellular transport, gene unknown
- palmitate [cytoplasm] <-> palmitate [peroxisome]. fatty acid transport, no gene assigned. Modeling reaction required for intercellular transport, gene unknown
- palmitate [cytoplasm] <-> palmitate [endoplasmic reticulum membrane]. palmitate transport, cytoplasm-ER membrane, no gene assigned. Modeling reaction required for intercellular transport, gene unknown
- palmitate [cytoplasm] <-> palmitate [lipid particle]. hexadecanoate (n-C16:0) transport, cytoplasm-lipid particle, no gene assigned. Modeling reaction required for intercellular transport, gene unknown
- palmitate [cell envelope] <-> palmitate [cytoplasm]. palmitate transport, cell envelope-cytoplasm, no gene assigned. Modeling reaction required for intercellular transport, gene unknown
- palmitate [mitochondrial membrane] <-> palmitate [cytoplasm]. palmitate transport, mitochondrial membrane-cytoplasm, no gene assigned. Modeling reaction required for intercellular transport, gene unknown
- palmitoleate [extracellular] <-> palmitoleate [cytoplasm]. hexadecenoate (n-C16:1) transport, no gene assigned. Modeling reaction required for intercellular transport, gene unknown
- palmitoleate [cytoplasm] <-> palmitoleate [peroxisome]. fatty acid transport, no gene assigned. Modeling reaction required for intercellular transport, gene unknown
- palmitoleate [cytoplasm] <-> palmitoleate [endoplasmic reticulum membrane]. palmitoleate transport, cytoplasm-ER membrane, no gene assigned. Modeling reaction required for intercellular transport, gene unknown
- palmitoleate [cytoplasm] <-> palmitoleate [lipid particle]. hexadecenoate (n-C16:1) transport, cytoplasm-lipid particle, no gene assigned. Modeling reaction required for intercellular transport, gene unknown
- palmitoleate [cell envelope] <-> palmitoleate [cytoplasm]. palmitoleate transport, cell envelope-cytoplasm, no gene assigned. Modeling reaction required for intercellular transport, gene unknown
- hydrogen peroxide [cytoplasm] <-> hydrogen peroxide [nucleus]. hydrogen peroxide transport, no gene assigned. Modeling reaction required for intercellular transport, gene unknown
- 3-hydroxy-3-methylglutaryl-CoA [cytoplasm] <-> 3-hydroxy-3-methylglutaryl-CoA [mitochondrion]. hydroxymethylglutaryl-CoA transport, no gene assigned. Modeling reaction required for intercellular transport, gene unknown
- hypoxanthine [extracellular] <-> hypoxanthine [cytoplasm]. hypoxanthine transport, no gene assigned. Modeling reaction required for intercellular transport, gene unknown
- indol-3-ylacetaldehyde [cytoplasm] <-> indol-3-ylacetaldehyde [mitochondrion]. indole-3-acetaldehyde transport, no gene assigned. Modeling reaction required for intercellular transport, gene unknown
- indol-3-ylacetaldehyde [cytoplasm] <-> indol-3-ylacetaldehyde [extracellular]. indole-3-acetaldehyde transport, no gene assigned. Modeling reaction required for intercellular transport, gene unknown
- indole-3-acetate [cytoplasm] <-> indole-3-acetate [mitochondrion]. indole-3-acetate transport, no gene assigned. Modeling reaction required for intercellular transport, gene unknown
- inosine [extracellular] -> inosine [cytoplasm]. inosine transport, no gene assigned. Modeling reaction required for intercellular transport, gene unknown
- inositol-P-ceramide A (C24) [Golgi] <-> inositol-P-ceramide A (C24) [endoplasmic reticulum]. IPC transport, no gene assigned. Modeling reaction required for intercellular transport, gene unknown
- inositol-P-ceramide B (C24) [Golgi] <-> inositol-P-ceramide B (C24) [endoplasmic reticulum]. IPC transport, no gene assigned. Modeling reaction required for intercellular transport, gene unknown
- inositol-P-ceramide B' (C24) [Golgi] <-> inositol-P-ceramide B' (C24) [endoplasmic reticulum]. IPC transport, no gene assigned. Modeling reaction required for intercellular transport, gene unknown
- inositol-P-ceramide C (C24) [Golgi] <-> inositol-P-ceramide C (C24) [endoplasmic reticulum]. IPC transport, no gene assigned. Modeling reaction required for intercellular transport, gene unknown
- inositol-P-ceramide D (C24) [Golgi] <-> inositol-P-ceramide D (C24) [endoplasmic reticulum]. IPC transport, no gene assigned. Modeling reaction required for intercellular transport, gene unknown
- inositol-P-ceramide A (C26) [Golgi] <-> inositol-P-ceramide A (C26) [endoplasmic reticulum]. IPC transport, no gene assigned. Modeling reaction required for intercellular transport, gene unknown
- inositol-P-ceramide B (C26) [Golgi] <-> inositol-P-ceramide B (C26) [endoplasmic reticulum]. IPC transport, no gene assigned. Modeling reaction required for intercellular transport, gene unknown
- inositol-P-ceramide B' (C26) [Golgi] <-> inositol-P-ceramide B' (C26) [endoplasmic reticulum]. IPC transport, no gene assigned. Modeling reaction required for intercellular transport, gene unknown
- inositol-P-ceramide C (C26) [Golgi] <-> inositol-P-ceramide C (C26) [endoplasmic reticulum]. IPC transport, no gene assigned. Modeling reaction required for intercellular transport, gene unknown
- inositol-P-ceramide D (C26) [Golgi] <-> inositol-P-ceramide D (C26) [endoplasmic reticulum]. IPC transport, no gene assigned. Modeling reaction required for intercellular transport, gene unknown
- L-alanine [mitochondrion] -> L-alanine [cytoplasm]. L-alanine transport, no gene assigned. Modeling reaction required for intercellular transport, gene unknown
- L-arabinitol [extracellular] <-> L-arabinitol [cytoplasm]. L-arabinitol transport, no gene assigned. Modeling reaction required for intercellular transport, gene unknown
- L-arabinose [extracellular] <-> L-arabinose [cytoplasm]. L-arabinoase transport, no gene assigned. Modeling reaction required for intercellular transport, gene unknown
- (R)-carnitine [mitochondrion] -> (R)-carnitine [cytoplasm]. L-carnitine transport, no gene assigned. Modeling reaction required for intercellular transport, gene unknown
- erythro-4-hydroxy-L-glutamic acid [cytoplasm] <-> erythro-4-hydroxy-L-glutamic acid [mitochondrion]. L-erythro-4-hydroxyglutamate transport, no gene assigned. Modeling reaction required for intercellular transport, gene unknown
- erythro-4-hydroxy-L-glutamic acid [cytoplasm] <-> erythro-4-hydroxy-L-glutamic acid [peroxisome]. L-erythro-4-hydroxyglutamate transport, no gene assigned. Modeling reaction required for intercellular transport, gene unknown
- L-glutamic 5-semialdehyde <-> 1-pyrroline-5-carboxylate + H+ + H2O in the cytoplasm. L-glutamate 5-semialdehyde dehydratase, no gene assigned. Identified by MENECO to produce biomass components
- L-homoserine [extracellular] <-> L-homoserine [cytoplasm]. L-homoserine transport, no gene assigned. Modeling reaction required for intercellular transport, gene unknown
- L-isoleucine [mitochondrion] -> L-isoleucine [cytoplasm]. L-isoleucine transport, no gene assigned. Modeling reaction required for intercellular transport, gene unknown
- L-glucitol [extracellular] <-> L-glucitol [cytoplasm]. L-sorbitol transport, no gene assigned. Modeling reaction required for intercellular transport, gene unknown
- L-sorbose [extracellular] <-> L-sorbose [cytoplasm]. L-sorbose transport, no gene assigned. Modeling reaction required for intercellular transport, gene unknown
- inositol phosphomannosylinositol phosphoceramide A (C24) [Golgi] <-> inositol phosphomannosylinositol phosphoceramide A (C24) [endoplasmic reticulum]. M(IP)2C transport, no gene assigned. Modeling reaction required for intercellular transport, gene unknown
- inositol phosphomannosylinositol phosphoceramide B (C24) [Golgi] <-> inositol phosphomannosylinositol phosphoceramide B (C24) [endoplasmic reticulum]. M(IP)2C transport, no gene assigned. Modeling reaction required for intercellular transport, gene unknown
- inositol phosphomannosylinositol phosphoceramide B' (C24) [Golgi] <-> inositol phosphomannosylinositol phosphoceramide B' (C24) [endoplasmic reticulum]. M(IP)2C transport, no gene assigned. Modeling reaction required for intercellular transport, gene unknown
- inositol phosphomannosylinositol phosphoceramide C (C24) [Golgi] <-> inositol phosphomannosylinositol phosphoceramide C (C24) [endoplasmic reticulum]. M(IP)2C transport, no gene assigned. Modeling reaction required for intercellular transport, gene unknown
- inositol phosphomannosylinositol phosphoceramide D (C24) [Golgi] <-> inositol phosphomannosylinositol phosphoceramide D (C24) [endoplasmic reticulum]. M(IP)2C transport, no gene assigned. Modeling reaction required for intercellular transport, gene unknown
- inositol phosphomannosylinositol phosphoceramide A (C26) [Golgi] <-> inositol phosphomannosylinositol phosphoceramide A (C26) [endoplasmic reticulum]. M(IP)2C transport, no gene assigned. Modeling reaction required for intercellular transport, gene unknown
- inositol phosphomannosylinositol phosphoceramide B (C26) [Golgi] <-> inositol phosphomannosylinositol phosphoceramide B (C26) [endoplasmic reticulum]. M(IP)2C transport, no gene assigned. Modeling reaction required for intercellular transport, gene unknown
- inositol phosphomannosylinositol phosphoceramide B' (C26) [Golgi] <-> inositol phosphomannosylinositol phosphoceramide B' (C26) [endoplasmic reticulum]. M(IP)2C transport, no gene assigned. Modeling reaction required for intercellular transport, gene unknown
- inositol phosphomannosylinositol phosphoceramide C (C26) [Golgi] <-> inositol phosphomannosylinositol phosphoceramide C (C26) [endoplasmic reticulum]. M(IP)2C transport, no gene assigned. Modeling reaction required for intercellular transport, gene unknown
- inositol phosphomannosylinositol phosphoceramide D (C26) [Golgi] <-> inositol phosphomannosylinositol phosphoceramide D (C26) [endoplasmic reticulum]. M(IP)2C transport, no gene assigned. Modeling reaction required for intercellular transport, gene unknown
- mannan [cytoplasm] <-> mannan [endoplasmic reticulum]. mannan transport, no gene assigned. Modeling reaction required for intercellular transport, gene unknown
- L-methionine [mitochondrion] -> L-methionine [cytoplasm]. methionine transport, no gene assigned. Modeling reaction required for intercellular transport, gene unknown
- mannosylinositol phosphorylceramide A (C24) [Golgi] <-> mannosylinositol phosphorylceramide A (C24) [endoplasmic reticulum]. MIPC transport, no gene assigned. Modeling reaction required for intercellular transport, gene unknown
- mannosylinositol phosphorylceramide B (C24) [Golgi] <-> mannosylinositol phosphorylceramide B (C24) [endoplasmic reticulum]. MIPC transport, no gene assigned. Modeling reaction required for intercellular transport, gene unknown
- mannosylinositol phosphorylceramide B' (C24) [Golgi] <-> mannosylinositol phosphorylceramide B' (C24) [endoplasmic reticulum]. MIPC transport, no gene assigned. Modeling reaction required for intercellular transport, gene unknown
- mannosylinositol phosphorylceramide C (C24) [Golgi] <-> mannosylinositol phosphorylceramide C (C24) [endoplasmic reticulum]. MIPC transport, no gene assigned. Modeling reaction required for intercellular transport, gene unknown
- mannosylinositol phosphorylceramide D (C24) [Golgi] <-> mannosylinositol phosphorylceramide D (C24) [endoplasmic reticulum]. MIPC transport, no gene assigned. Modeling reaction required for intercellular transport, gene unknown
- mannosylinositol phosphorylceramide A (C26) [Golgi] <-> mannosylinositol phosphorylceramide A (C26) [endoplasmic reticulum]. MIPC transport, no gene assigned. Modeling reaction required for intercellular transport, gene unknown
- mannosylinositol phosphorylceramide B (C26) [Golgi] <-> mannosylinositol phosphorylceramide B (C26) [endoplasmic reticulum]. MIPC transport, no gene assigned. Modeling reaction required for intercellular transport, gene unknown
- mannosylinositol phosphorylceramide B' (C26) [Golgi] <-> mannosylinositol phosphorylceramide B' (C26) [endoplasmic reticulum]. MIPC transport, no gene assigned. Modeling reaction required for intercellular transport, gene unknown
- mannosylinositol phosphorylceramide C (C26) [Golgi] <-> mannosylinositol phosphorylceramide C (C26) [endoplasmic reticulum]. MIPC transport, no gene assigned. Modeling reaction required for intercellular transport, gene unknown
- mannosylinositol phosphorylceramide D (C26) [Golgi] <-> mannosylinositol phosphorylceramide D (C26) [endoplasmic reticulum]. MIPC transport, no gene assigned. Modeling reaction required for intercellular transport, gene unknown
- NADPH [cytoplasm] <-> NADPH [endoplasmic reticulum]. NADPH transport, no gene assigned. Modeling reaction required for intercellular transport, gene unknown
- ammonium [cytoplasm] <-> ammonium [mitochondrion]. NH3 transport, no gene assigned. Modeling reaction required for intercellular transport, gene unknown
- nicotinamide [cytoplasm] <-> nicotinamide [nucleus]. nicotinamide diffusion, no gene assigned. Modeling reaction required for intercellular transport, gene unknown
- NMN [extracellular] -> NMN [cytoplasm]. NMN transport, no gene assigned. Modeling reaction required for intercellular transport, gene unknown
- NMN [cytoplasm] <-> NMN [nucleus]. NMN transport, no gene assigned. Modeling reaction required for intercellular transport, gene unknown
- NMN [cytoplasm] <-> NMN [peroxisome]. NMN transport, no gene assigned. Modeling reaction required for intercellular transport, gene unknown
- oxygen [cytoplasm] <-> oxygen [endoplasmic reticulum]. O2 transport, no gene assigned. Modeling reaction required for intercellular transport, gene unknown
- oxygen [cytoplasm] <-> oxygen [mitochondrion]. O2 transport, no gene assigned. Modeling reaction required for intercellular transport, gene unknown
- oxygen [extracellular] <-> oxygen [cytoplasm]. O2 transport, no gene assigned. Modeling reaction required for intercellular transport, gene unknown
- oxygen [cytoplasm] <-> oxygen [peroxisome]. O2 transport, no gene assigned. Modeling reaction required for intercellular transport, gene unknown
- stearate [extracellular] <-> stearate [cytoplasm]. octadecanoate (n-C18:0) transport, no gene assigned. Modeling reaction required for intercellular transport, gene unknown
- stearate [cytoplasm] <-> stearate [peroxisome]. octadecanoate (n-C18:0) transport, no gene assigned. PMID 8993619. Modeling reaction required for intercellular transport, gene unknown
- stearate [cytoplasm] <-> stearate [endoplasmic reticulum membrane]. stearate transport, cytoplasm-ER membrane, no gene assigned. Modeling reaction required for intercellular transport, gene unknown
- stearate [cytoplasm] <-> stearate [lipid particle]. octadecanoate (n-C18:0) transport, cytoplasm-lipid particle, no gene assigned. Modeling reaction required for intercellular transport, gene unknown
- stearate [cell envelope] <-> stearate [cytoplasm]. stearate transport, cell envelope-cytoplasm, no gene assigned. Modeling reaction required for intercellular transport, gene unknown
- stearate [mitochondrial membrane] <-> stearate [cytoplasm]. stearate transport, mitochondrial membrane-cytoplasm, no gene assigned. Modeling reaction required for intercellular transport, gene unknown
- oxaloacetate [cytoplasm] <-> oxaloacetate [extracellular]. oxaloacetate transport, no gene assigned. Modeling reaction required for intercellular transport, gene unknown
- palmitoyl-CoA [cytoplasm] <-> palmitoyl-CoA [endoplasmic reticulum]. palmitoyl-CoA transport, no gene assigned. Modeling reaction required for intercellular transport, gene unknown
- pantetheine 4'-phosphate [cytoplasm] <-> pantetheine 4'-phosphate [mitochondrion]. panthetheine 4'-phosphate transport, no gene assigned. Modeling reaction required for intercellular transport, gene unknown
- phenylacetaldehyde [cytoplasm] <-> phenylacetaldehyde [extracellular]. phenylacetaldehyde transport, no gene assigned. Modeling reaction required for intercellular transport, gene unknown
- phenylacetaldehyde [cytoplasm] <-> phenylacetaldehyde [mitochondrion]. phenylacetaldehyde transport, no gene assigned. Modeling reaction required for intercellular transport, gene unknown
- phosphate [cytoplasm] <-> phosphate [vacuole]. phosphate transport, no gene assigned. Modeling reaction required for intercellular transport, gene unknown
- protoporphyrinogen [cytoplasm] <-> protoporphyrinogen [mitochondrion]. protoporphyrinogen IX transport, no gene assigned. Modeling reaction required for intercellular transport, gene unknown
- PRPP [cytoplasm] <-> PRPP [mitochondrion]. PRPP transport, no gene assigned. Modeling reaction required for intercellular transport, gene unknown
- diphosphate [cytoplasm] <-> diphosphate [mitochondrion]. pyrophosphate transport, no gene assigned. Modeling reaction required for intercellular transport, gene unknown
- quinolinate [cytoplasm] <-> quinolinate [mitochondrion]. quinolinate transport, no gene assigned. Modeling reaction required for intercellular transport, gene unknown
- TRX1 [cytoplasm] <-> TRX1 [peroxisome]. reduced thioredoxin transport, no gene assigned. Modeling reaction required for intercellular transport, gene unknown
- riboflavin [extracellular] -> riboflavin [cytoplasm]. riboflavin transport, no gene assigned. Modeling reaction required for intercellular transport, gene unknown
- riboflavin [cytoplasm] -> riboflavin [mitochondrion]. riboflavin transport, no gene assigned. Modeling reaction required for intercellular transport, gene unknown
- D-ribose [extracellular] -> D-ribose [cytoplasm]. ribose transporter, no gene assigned. Modeling reaction required for intercellular transport, gene unknown
- squalene [cytoplasm] <-> squalene [endoplasmic reticulum]. squalene transport, no gene assigned. Modeling reaction required for intercellular transport, gene unknown
- (S)-2,3-epoxysqualene [endoplasmic reticulum] <-> (S)-2,3-epoxysqualene [cytoplasm]. squalene-2,3-epoxide transport, no gene assigned. Modeling reaction required for intercellular transport, gene unknown
- thymidine [extracellular] -> thymidine [cytoplasm]. thymidine transport, no gene assigned. Modeling reaction required for intercellular transport, gene unknown
- H+ [cytoplasm] + trehalose [cytoplasm] <-> H+ [extracellular] + trehalose [extracellular]. trehalose transporter, encoded by YALI0A14212g or YALI0B00396g. PMID 10957961. Reaction included due to orthology with S. cerevisiae gene, added by getModelFromHomology
- trehalose [cytoplasm] <-> trehalose [vacuole]. trehalose vacuolar transport, no gene assigned. Modeling reaction required for intercellular transport, gene unknown
- tryptophol [cytoplasm] <-> tryptophol [extracellular]. tryptophol transport, no gene assigned. Modeling reaction required for intercellular transport, gene unknown
- tryptophol [cytoplasm] <-> tryptophol [mitochondrion]. tryptophol transport, no gene assigned. Modeling reaction required for intercellular transport, gene unknown
- H2O [cytoplasm] <-> H2O [endoplasmic reticulum]. water diffusion, no gene assigned. Modeling reaction required for intercellular transport, gene unknown
- H2O [cytoplasm] <-> H2O [Golgi]. water diffusion, no gene assigned. Modeling reaction required for intercellular transport, gene unknown
- H2O [cytoplasm] <-> H2O [mitochondrion]. water diffusion, no gene assigned. Modeling reaction required for intercellular transport, gene unknown
- H2O [cytoplasm] <-> H2O [nucleus]. water diffusion, no gene assigned. Modeling reaction required for intercellular transport, gene unknown
- H2O [cytoplasm] <-> H2O [peroxisome]. water diffusion, no gene assigned. Modeling reaction required for intercellular transport, gene unknown
- H2O [cytoplasm] <-> H2O [vacuole]. water diffusion, no gene assigned. Modeling reaction required for intercellular transport, gene unknown
- 9H-xanthine [extracellular] <-> 9H-xanthine [cytoplasm]. xanthine transport, no gene assigned. Modeling reaction required for intercellular transport, gene unknown
- 9H-xanthine + PRPP -> diphosphate + xanthosine-5-phosphate in the cytoplasm. xanthine phosphoribosyltransferase (EC 2.4.2.-), encoded by YALI0E16753g. Reaction included due to orthology and bidirectional BLAST with S. cerevisiae gene, added by getModelFromHomology
- xanthosine [extracellular] -> xanthosine [cytoplasm]. xanthosine transport, no gene assigned. Modeling reaction required for intercellular transport, gene unknown
- xylitol [extracellular] <-> xylitol [cytoplasm]. xylitol transport, no gene assigned. Modeling reaction required for intercellular transport, gene unknown
- CoA [cytoplasm] <-> CoA [lipid particle]. coenzyme A transport, no gene assigned. PMID 22672422. Modeling reaction required for intercellular transport, gene unknown
- 14-demethyllanosterol [extracellular] <-> 14-demethyllanosterol [cytoplasm]. 14-demethyllanosterol transport, no gene assigned. Modeling reaction required for intercellular transport, gene unknown
- ergosta-5,7,22,24(28)-tetraen-3beta-ol [extracellular] <-> ergosta-5,7,22,24(28)-tetraen-3beta-ol [cytoplasm]. ergosta-5,7,22,24(28)-tetraen-3beta-ol transport, no gene assigned. Modeling reaction required for intercellular transport, gene unknown
- ergosta-5,7,22,24(28)-tetraen-3beta-ol [cytoplasm] <-> ergosta-5,7,22,24(28)-tetraen-3beta-ol [endoplasmic reticulum]. ergosta-5,6,22,24,(28)-tetraen-3beta-ol transport, no gene assigned. Modeling reaction required for intercellular transport, gene unknown
- 3-hydroxybutanoyl-ACP <-> H2O + trans-but-2-enoyl-ACP in the mitochondrion. 3-hydroxyacyl-thioester dehydratase (trans-but-2-enoyl-ACP) (EC 4.2.1.-), encoded by YALI0A19096g. PMID 15387819. Reaction included due to orthology with S. cerevisiae gene, added by getModelFromHomology
- 3-hydroxyhexanoyl-ACP <-> H2O + trans-hex-2-enoyl-ACP in the mitochondrion. 3-hydroxyacyl-thioester dehydratase (trans-hex-2-enoyl-ACP) (EC 4.2.1.-), encoded by YALI0A19096g. PMID 15387819. Reaction included due to orthology with S. cerevisiae gene, added by getModelFromHomology
- 3-hydroxyoctanoyl-ACP <-> H2O + trans-oct-2-enoyl-ACP in the mitochondrion. 3-hydroxyacyl-thioester dehydratase (trans-oct-2-enoyl-ACP) (EC 4.2.1.-), encoded by YALI0A19096g. PMID 15387819. Reaction included due to orthology with S. cerevisiae gene, added by getModelFromHomology
- octanoate [extracellular] <-> octanoate [cytoplasm]. octanoate (n-C8:0) transport, no gene assigned. Modeling reaction required for intercellular transport, gene unknown
- octanoate [cytoplasm] <-> octanoate [peroxisome]. fatty acid transport, no gene assigned. Modeling reaction required for intercellular transport, gene unknown
- decanoate [extracellular] <-> decanoate [cytoplasm]. decanoate (n-C10:0) transport, no gene assigned. Modeling reaction required for intercellular transport, gene unknown
- decanoate [cytoplasm] <-> decanoate [peroxisome]. fatty acid transport, no gene assigned. Modeling reaction required for intercellular transport, gene unknown
- laurate [extracellular] <-> laurate [cytoplasm]. laurate (n-C12:0) transport, no gene assigned. Modeling reaction required for intercellular transport, gene unknown
- laurate [cytoplasm] <-> laurate [peroxisome]. fatty acid transport, no gene assigned. Modeling reaction required for intercellular transport, gene unknown
- laurate [cytoplasm] <-> laurate [endoplasmic reticulum membrane]. laurate transport, cytoplasm-ER membrane, no gene assigned. Modeling reaction required for intercellular transport, gene unknown
- laurate [endoplasmic reticulum membrane] <-> laurate [lipid particle]. laurate transport, ER membrane-lipid particle, no gene assigned. Modeling reaction required for intercellular transport, gene unknown
- butyrate [extracellular] <-> butyrate [cytoplasm]. butyrate (n-C4:0) transport, no gene assigned. Modeling reaction required for intercellular transport, gene unknown
- butyrate [cytoplasm] <-> butyrate [peroxisome]. butyrate (n-C4:0) transport, cytoplasm-peroxisome, no gene assigned. Modeling reaction required for intercellular transport, gene unknown
- hexanoate [extracellular] <-> hexanoate [cytoplasm]. hexanoate (n-C6:0) transport, no gene assigned. Modeling reaction required for intercellular transport, gene unknown
- hexanoate [cytoplasm] <-> hexanoate [peroxisome]. hexanoate (n-C6:0) transport, cytoplasm-peroxisome, no gene assigned. Modeling reaction required for intercellular transport, gene unknown
- oleate [extracellular] <-> oleate [cytoplasm]. octadecenoate (n-C18:1) transport, no gene assigned. Modeling reaction required for intercellular transport, gene unknown
- oleate [cytoplasm] <-> oleate [peroxisome]. octadecenoate (n-C18:1) transport, cytoplasm-peroxisome, no gene assigned. Modeling reaction required for intercellular transport, gene unknown
- oleate [cytoplasm] <-> oleate [endoplasmic reticulum membrane]. oleate transport, cytoplasm-ER membrane, no gene assigned. Modeling reaction required for intercellular transport, gene unknown
- oleate [cytoplasm] <-> oleate [lipid particle]. octadecenoate (n-C18:1) transport, cytoplasm-lipid particle, no gene assigned. Modeling reaction required for intercellular transport, gene unknown
- oleate [cell envelope] <-> oleate [cytoplasm]. oleate transport, cell envelope-cytoplasm, no gene assigned. Modeling reaction required for intercellular transport, gene unknown
- CoA + ATP + behenate <-> docosanoyl-CoA + AMP + diphosphate in the endoplasmic reticulum membrane. fatty-acid--CoA ligase (behenate), ER membrane, encoded by YALI0E16016g. PMID 22345606. Reaction included due to orthology and bidirectional BLAST with S. cerevisiae gene, added by getModelFromHomology
- docosanoyl-CoA [cytoplasm] <-> docosanoyl-CoA [endoplasmic reticulum membrane]. docosanoyl-CoA transport, cytoplasm-ER membrane, no gene assigned. Modeling reaction required for intercellular transport, gene unknown
- CoA + ATP + behenate <-> diphosphate + AMP + docosanoyl-CoA in the lipid particle. fatty-acid--CoA ligase (behenate), lipid particle, encoded by YALI0E16016g. PMID 22345606. Reaction included due to orthology and bidirectional BLAST with S. cerevisiae gene, added by getModelFromHomology
- docosanoyl-CoA [lipid particle] <-> docosanoyl-CoA [cytoplasm]. docosanoyl-CoA transport, lipid particle-cytoplasm, no gene assigned. Modeling reaction required for intercellular transport, gene unknown
- docosanoyl-CoA [cell envelope] <-> docosanoyl-CoA [cytoplasm]. docosanoyl-CoA transport, cell envelope-cytoplasm, no gene assigned. Modeling reaction required for intercellular transport, gene unknown
- H2O + trans-dec-2-enoyl-CoA -> (R)-3-hydroxydecanoyl-CoA in the peroxisome. 2-enoyl-CoA hydratase (3-hydroxydecanoyl-CoA) (EC 1.1.1.n12, 4.2.1.119), encoded by YALI0E15378g. PMID 12697341. Reaction included due to bidirectional BLAST with S. cerevisiae gene, added by getModelFromHomology
- NAD + (R)-3-hydroxydecanoyl-CoA -> 3-oxodecanoyl-CoA + H+ + NADH in the peroxisome. 3-hydroxyacyl-CoA dehydrogenase (3-oxodecanoyl-CoA) (EC 1.1.1.n12, 4.2.1.119), encoded by YALI0E15378g. PMID 12697341. Reaction included due to bidirectional BLAST with S. cerevisiae gene, added by getModelFromHomology
- H2O + trans-dodec-2-enoyl-CoA -> (R)-3-hydroxylauroyl-CoA in the peroxisome. 2-enoyl-CoA hydratase (3-hydroxydodecanoyl-CoA) (EC 1.1.1.n12, 4.2.1.119), encoded by YALI0E15378g. PMID 12697341. Reaction included due to bidirectional BLAST with S. cerevisiae gene, added by getModelFromHomology
- NAD + (R)-3-hydroxylauroyl-CoA -> 3-oxolauroyl-CoA + H+ + NADH in the peroxisome. 3-hydroxyacyl-CoA dehydrogenase (3-oxododecanoyl-CoA) (EC 1.1.1.n12, 4.2.1.119), encoded by YALI0E15378g. PMID 12697341. Reaction included due to bidirectional BLAST with S. cerevisiae gene, added by getModelFromHomology
- H2O + trans-tetradec-2-enoyl-CoA -> (S)-3-hydroxytetradecanoyl-CoA in the peroxisome. 2-enoyl-CoA hydratase (3-hydroxytetradecanoyl-CoA) (EC 1.1.1.n12, 4.2.1.119), encoded by YALI0E15378g. PMID 12697341. Reaction included due to bidirectional BLAST with S. cerevisiae gene, added by getModelFromHomology
- NAD + (S)-3-hydroxytetradecanoyl-CoA -> 3-oxotetradecanoyl-CoA + H+ + NADH in the peroxisome. 3-hydroxyacyl-CoA dehydrogenase (3-oxotetradecanoyl-CoA) (EC 1.1.1.n12, 4.2.1.119), encoded by YALI0E15378g. Reaction included due to bidirectional BLAST with S. cerevisiae gene, added by getModelFromHomology
- H2O + hexadec-2-enoyl-CoA -> (S)-3-hydroxypalmitoyl-CoA in the peroxisome. 2-enoyl-CoA hydratase (3-hydroxyhexadecanoyl-CoA) (EC 1.1.1.n12, 4.2.1.119), encoded by YALI0E15378g. PMID 12697341. Reaction included due to bidirectional BLAST with S. cerevisiae gene, added by getModelFromHomology
- NAD + (S)-3-hydroxypalmitoyl-CoA -> 3-oxopalmitoyl-CoA + H+ + NADH in the peroxisome. 3-hydroxyacyl-CoA dehydrogenase (3-oxohexadecanoyl-CoA) (EC 1.1.1.n12, 4.2.1.119), encoded by YALI0E15378g. PMID 12697341. Reaction included due to bidirectional BLAST with S. cerevisiae gene, added by getModelFromHomology
- H2O + trans-octadec-2-enoyl-CoA -> 3-hydroxyoctadecanoyl-CoA in the peroxisome. 2-enoyl-CoA hydratase (3-hydroxyoctadecanoyl-CoA) (EC 1.1.1.n12, 4.2.1.119), encoded by YALI0E15378g. PMID 12697341. Reaction included due to bidirectional BLAST with S. cerevisiae gene, added by getModelFromHomology
- NAD + 3-hydroxyoctadecanoyl-CoA -> 3-oxooctadecanoyl-CoA + H+ + NADH in the peroxisome. 3-hydroxyacyl-CoA dehydrogenase (3-oxooctadecanoyl-CoA) (EC 1.1.1.n12, 4.2.1.119), encoded by YALI0E15378g. PMID 12697341. Reaction included due to bidirectional BLAST with S. cerevisiae gene, added by getModelFromHomology
- H2O + trans-hexacos-2-enoyl-CoA -> (S)-3-hydroxyhexacosanoyl-CoA in the peroxisome. 2-enoyl-CoA hydratase (3-hydroxyhexacosanoyl-CoA) (EC 1.1.1.n12, 4.2.1.119), encoded by YALI0E15378g. PMID 12697341. Reaction included due to bidirectional BLAST with S. cerevisiae gene, added by getModelFromHomology
- NAD + (S)-3-hydroxyhexacosanoyl-CoA -> 3-oxohexacosanoyl-CoA + H+ + NADH in the peroxisome. 3-hydroxyacyl-CoA dehydrogenase (3-oxohexacosanoyl-CoA) (EC 1.1.1.n12, 4.2.1.119), encoded by YALI0E15378g. PMID 12697341. Reaction included due to bidirectional BLAST with S. cerevisiae gene, added by getModelFromHomology
- H2O + trans-but-2-enoyl-CoA -> (R)-3-hydroxybutanoyl-CoA in the peroxisome. 2-enoyl-CoA hydratase (3-hydroxybutanoyl-CoA) (EC 1.1.1.n12, 4.2.1.119), encoded by YALI0E15378g. PMID 12697341. Reaction included due to bidirectional BLAST with S. cerevisiae gene, added by getModelFromHomology
- NAD + (R)-3-hydroxybutanoyl-CoA -> H+ + acetoacetyl-CoA + NADH in the peroxisome. 3-hydroxyacyl-CoA dehydrogenase (3-oxobutanoyl-CoA) (EC 1.1.1.n12, 4.2.1.119), encoded by YALI0E15378g. PMID 12697341. Reaction included due to bidirectional BLAST with S. cerevisiae gene, added by getModelFromHomology
- H2O + trans-hex-2-enoyl-CoA -> (R)-3-hydroxyhexanoyl-CoA in the peroxisome. 2-enoyl-CoA hydratase (3-hydroxyhexanoyl-CoA) (EC 1.1.1.n12, 4.2.1.119), encoded by YALI0E15378g. PMID 12697341. Reaction included due to bidirectional BLAST with S. cerevisiae gene, added by getModelFromHomology